SRR9222138.asm1 (Gibbons-Lab/2021_microbiome_course_data): Terpenoid backbone biosynthesis
Organism: an organism or community that the file does not name
3 reactions and 3 genes.
The model file names no subsystems; reactions are grouped by the subsystem or pathway that their identifiers have in BiGG, VMH, KEGG or MetaCyc, so a group may be only a fragment of its pathway.

1. Geranylgeranyltranstransferase (GGTT), EC 2.5.1.81
   Geranylgeranyl diphosphate + Isopentenyl diphosphate → All trans Pentaprenyl diphosphate + Diphosphate  (cytosol)
   Genes: k141_105_109 or k141_109_67

2. Trans pentaprenyltranstransferase (PPTT), EC 2.5.1.-
   Isopentenyl diphosphate + All trans Pentaprenyl diphosphate → All trans Hexaprenyl diphosphate + Diphosphate  (cytosol)
   Genes: k141_109_67

3. 2C-methyl-D-erythritol 2,4 cyclodiphosphate dehydratase (MECDPDH_syn)
   2-C-methyl-D-erythritol 2,4-cyclodiphosphate + NADPH → 1-hydroxy-2-methyl-2-(E)-butenyl 4-diphosphate + H2O + NADP+  (cytosol)
   Genes: k141_68_124